A KEGG organism pathway
Organism: Saprolegnia parasitica (Eukaryotes > Protists > Stramenopiles > Oomycetes)
The steps and any description are KEGG's general ones. This genome's genes are matched to them by orthology.

Reactions
* Sulfate => Adenylyl sulfate. ATP + Sulfate <=> Diphosphate + Adenylyl sulfate (R00529, EC 2.7.7.4). Catalysed by 3'-phosphoadenosine 5'-phosphosulfate synthase: SPRG_02261.
* Adenylyl sulfate => 3'-Phosphoadenylyl sulfate. ATP + Adenylyl sulfate <=> ADP + 3'-Phosphoadenylyl sulfate (R00509, EC 2.7.1.25). Catalysed by 3'-phosphoadenosine 5'-phosphosulfate synthase: SPRG_02261.
* Hydrogen sulfide => L-Cysteine. O-Acetyl-L-serine + Hydrogen sulfide <=> L-Cysteine + Acetate (R00897, EC 2.5.1.47). Catalysed by cysteine synthase: SPRG_02838, SPRG_09898, SPRG_11534, SPRG_13532, SPRG_18711; O-acetylhomoserine/O-acetylserine sulfhydrylase: SPRG_01810.

Name of this pathway: Sulfur cycle - Saprolegnia parasitica
KEGG pathway spar01320
Class: Pathway map
